2-Oxocarboxylic acid metabolism - Pseudomonas aeruginosa PA1R
KEGG pathway paer01210
Organism: Pseudomonas aeruginosa PA1R (Prokaryotes > Bacteria > other Gammaproteobacteria > Pseudomonas)
Projected from a reference pathway through KEGG orthologs, so not all of it need apply to this organism.
Class: Pathway map

2-Oxocarboxylic acids, also called 2-oxo acids and alpha-keto acids, are the most elementary set of metabolites that includes pyruvate (2-oxopropanoate), 2-oxobutanoate, oxaloacetate (2-oxosuccinate) and 2-oxoglutarate. This diagram illustrates the architecture of chain extension and modification reaction modules for 2-oxocarboxylic acids. The chain extension module RM001 is a tricarboxylic pathway where acetyl-CoA derived carbon is used to extend the chain length by one. The chain modification modules RM002 (including RM032) and RM033, together with a reductive amination step (RC00006 or RC00036), generate basic and branched-chain amino acids, respectively. The modification module RM030 is used in the biosynthesis of glucosinolates, a class of plant secondary metabolites, for conversion to oxime followed by addition of thio-glucose moiety. Furthermore, the chain extension from 2-oxoadipate to 2-oxosuberate is followed by coenzyme B biosynthesis in methonogenic archaea.

## Valine/isoleucine biosynthesis, pyruvate => valine / 2-oxobutanoate => isoleucine (module M00019, complete in this genome)
(1) Pyruvate => (S)-2-Acetolactate. (S)-2-Acetolactate + CO2 <=> 2 Pyruvate (R00226, EC 2.2.1.6). Catalysed by acetolactate synthase I/II/III large subunit: PA1R_gp2071, PA1R_gp2612, PA1R_gp5013; acetolactate synthase I/III small subunit: PA1R_gp2611.
(2) (S)-2-Acetolactate <=> 3-Hydroxy-3-methyl-2-oxobutanoic acid (R05071, EC 1.1.1.86). Catalysed by ketol-acid reductoisomerase: PA1R_gp2610.
(3) 3-Hydroxy-3-methyl-2-oxobutanoic acid => (R)-2,3-Dihydroxy-3-methylbutanoate. (R)-2,3-Dihydroxy-3-methylbutanoate + NADP+ <=> 3-Hydroxy-3-methyl-2-oxobutanoic acid + NADPH + H+ (R04440, EC 1.1.1.86). Catalysed by ketol-acid reductoisomerase: PA1R_gp2610.
Alternative to steps 2-3: (S)-2-Acetolactate => (R)-2,3-Dihydroxy-3-methylbutanoate. (R)-2,3-Dihydroxy-3-methylbutanoate + NADP+ <=> (S)-2-Acetolactate + NADPH + H+ (R04439, EC 1.1.1.86). Catalysed by ketol-acid reductoisomerase: PA1R_gp2610.
(4) (R)-2,3-Dihydroxy-3-methylbutanoate => 3-Methyl-2-oxobutanoic acid. (R)-2,3-Dihydroxy-3-methylbutanoate <=> 3-Methyl-2-oxobutanoic acid + H2O (R04441, EC 4.2.1.9). Catalysed by dihydroxy-acid dehydratase: PA1R_gp3864.
(5) 3-Methyl-2-oxobutanoic acid <=> L-Valine. L-Valine + 2-Oxoglutarate <=> 3-Methyl-2-oxobutanoic acid + L-Glutamate (R01214, EC 2.6.1.42). Catalysed by branched-chain amino acid aminotransferase: PA1R_gp2938.
(6) New starting compound: 2-Oxobutanoate => (S)-2-Aceto-2-hydroxybutanoate. Pyruvate + 2-Oxobutanoate <=> (S)-2-Aceto-2-hydroxybutanoate + CO2 (R08648, EC 2.2.1.6). Catalysed by acetolactate synthase I/II/III large subunit: PA1R_gp2071, PA1R_gp2612, PA1R_gp5013; acetolactate synthase I/III small subunit: PA1R_gp2611.
(7) (S)-2-Aceto-2-hydroxybutanoate <=> (R)-3-Hydroxy-3-methyl-2-oxopentanoate (R05069, EC 1.1.1.86). Catalysed by ketol-acid reductoisomerase: PA1R_gp2610.
(8) (R)-3-Hydroxy-3-methyl-2-oxopentanoate => (R)-2,3-Dihydroxy-3-methylpentanoate. (R)-2,3-Dihydroxy-3-methylpentanoate + NADP+ <=> (R)-3-Hydroxy-3-methyl-2-oxopentanoate + NADPH + H+ (R05068, EC 1.1.1.86). Catalysed by ketol-acid reductoisomerase: PA1R_gp2610.
(9) (R)-2,3-Dihydroxy-3-methylpentanoate => (S)-3-Methyl-2-oxopentanoic acid. (R)-2,3-Dihydroxy-3-methylpentanoate <=> (S)-3-Methyl-2-oxopentanoic acid + H2O (R05070, EC 4.2.1.9). Catalysed by dihydroxy-acid dehydratase: PA1R_gp3864.
(10) (S)-3-Methyl-2-oxopentanoic acid <=> L-Isoleucine. L-Isoleucine + 2-Oxoglutarate <=> (S)-3-Methyl-2-oxopentanoic acid + L-Glutamate (R02199, EC 2.6.1.42). Catalysed by branched-chain amino acid aminotransferase: PA1R_gp2938.

## Citrate cycle, first carbon oxidation, oxaloacetate => 2-oxoglutarate (module M00010, complete in this genome)
(1) Oxaloacetate + Acetyl-CoA => Citrate. Citrate + CoA <=> Acetyl-CoA + H2O + Oxaloacetate (R00351, EC 2.3.3.1, 2.3.3.5). Catalysed by citrate synthase: PA1R_gp5161; 2-methylcitrate synthase: PA1R_gp4289.
(2) Citrate => Isocitrate. Citrate <=> cis-Aconitate + H2O (R01325, EC 4.2.1.3). Catalysed by aconitate hydratase 2 / 2-methylisocitrate dehydratase: PA1R_gp5404; aconitate hydratase A / 2-methylisocitrate dehydratase: PA1R_gp5143. Then: Isocitrate <=> cis-Aconitate + H2O (R01900, EC 4.2.1.3). Catalysed by aconitate hydratase 2 / 2-methylisocitrate dehydratase: PA1R_gp5404; aconitate hydratase A / 2-methylisocitrate dehydratase: PA1R_gp5143. Alternatively: Citrate <=> Isocitrate (R01324, EC 4.2.1.3). Catalysed by aconitate hydratase 2 / 2-methylisocitrate dehydratase: PA1R_gp5404; aconitate hydratase A / 2-methylisocitrate dehydratase: PA1R_gp5143.
(3) Isocitrate => 2-Oxoglutarate. Isocitrate + NADP+ <=> Oxalosuccinate + NADPH + H+ (R01899, EC 1.1.1.42). Catalysed by isocitrate dehydrogenase: PA1R_gp0424, PA1R_gp0425. Then: Oxalosuccinate <=> 2-Oxoglutarate + CO2 (R00268, EC 1.1.1.42). Catalysed by isocitrate dehydrogenase: PA1R_gp0424, PA1R_gp0425. Alternatively: Isocitrate + NADP+ <=> 2-Oxoglutarate + CO2 + NADPH + H+ (R00267, EC 1.1.1.42). Catalysed by isocitrate dehydrogenase: PA1R_gp0424, PA1R_gp0425.

## Ornithine biosynthesis, glutamate => ornithine (module M00028, complete in this genome)
(1) L-Glutamate => N-Acetyl-L-glutamate. Acetyl-CoA + L-Glutamate <=> CoA + N-Acetyl-L-glutamate (R00259, EC 2.3.1.1). Catalysed by glutamate N-acetyltransferase / amino-acid N-acetyltransferase: PA1R_gp2302; amino-acid N-acetyltransferase: PA1R_gp3137; N-acetylglutamate synthase: PA1R_gp2435.
(2) N-Acetyl-L-glutamate => N-Acetyl-L-glutamate 5-phosphate. ATP + N-Acetyl-L-glutamate <=> ADP + N-Acetyl-L-glutamate 5-phosphate (R02649, EC 2.7.2.8). Catalysed by acetylglutamate kinase: PA1R_gp3254.
(3) N-Acetyl-L-glutamate 5-phosphate => N-Acetyl-L-glutamate 5-semialdehyde. N-Acetyl-L-glutamate 5-semialdehyde + Orthophosphate + NADP+ <=> N-Acetyl-L-glutamate 5-phosphate + NADPH + H+ (R03443, EC 1.2.1.38). Catalysed by N-acetyl-gamma-glutamyl-phosphate reductase: PA1R_gp4162.
(4) N-Acetyl-L-glutamate 5-semialdehyde => N-Acetylornithine. N-Acetylornithine + 2-Oxoglutarate <=> N-Acetyl-L-glutamate 5-semialdehyde + L-Glutamate (R02283, EC 2.6.1.11). Catalysed by acetylornithine/N-succinyldiaminopimelate aminotransferase: PA1R_gp4040.
(5) N-Acetylornithine => L-Ornithine. N-Acetylornithine + H2O <=> Acetate + L-Ornithine (R00669, EC 3.5.1.16). Catalysed by acetylornithine deacetylase: PA1R_gp3139, PA1R_gp3323. Alternatively: N-Acetylornithine + L-Glutamate <=> L-Ornithine + N-Acetyl-L-glutamate (R02282, EC 2.3.1.35). Catalysed by glutamate N-acetyltransferase / amino-acid N-acetyltransferase: PA1R_gp2302.

## Leucine biosynthesis, 2-oxoisovalerate => 2-oxoisocaproate (module M00432, complete in this genome)
(1) 3-Methyl-2-oxobutanoic acid + Acetyl-CoA => alpha-Isopropylmalate. alpha-Isopropylmalate + CoA <=> Acetyl-CoA + 3-Methyl-2-oxobutanoic acid + H2O (R01213, EC 2.3.3.13). Catalysed by 2-isopropylmalate synthase: PA1R_gp1657, PA1R_gp4827.
(2) alpha-Isopropylmalate => (2R,3S)-3-Isopropylmalate. alpha-Isopropylmalate <=> 2-Isopropylmaleate + H2O (R03968, EC 4.2.1.33). Catalysed by 3-isopropylmalate/(R)-2-methylmalate dehydratase large subunit: PA1R_gp0960; 3-isopropylmalate/(R)-2-methylmalate dehydratase small subunit: PA1R_gp0959. Then: (2R,3S)-3-Isopropylmalate <=> 2-Isopropylmaleate + H2O (R04001, EC 4.2.1.33). Catalysed by 3-isopropylmalate/(R)-2-methylmalate dehydratase large subunit: PA1R_gp0960; 3-isopropylmalate/(R)-2-methylmalate dehydratase small subunit: PA1R_gp0959.
(3) (2R,3S)-3-Isopropylmalate => 4-Methyl-2-oxopentanoate. (2R,3S)-3-Isopropylmalate + NAD+ <=> (2S)-2-Isopropyl-3-oxosuccinate + NADH + H+ (R04426, EC 1.1.1.85). Catalysed by 3-isopropylmalate dehydrogenase: PA1R_gp0957. Then: 4-Methyl-2-oxopentanoate + CO2 <=> (2S)-2-Isopropyl-3-oxosuccinate (R01652). Non-enzymatic.

## Ectoine biosynthesis, aspartate => ectoine (module M00033, partly present)
(1) L-Aspartate => 4-Phospho-L-aspartate. ATP + L-Aspartate <=> ADP + 4-Phospho-L-aspartate (R00480, EC 2.7.2.4). Catalysed by aspartate kinase: PA1R_gp4427.
(2) 4-Phospho-L-aspartate => L-Aspartate 4-semialdehyde. L-Aspartate 4-semialdehyde + Orthophosphate + NADP+ <=> 4-Phospho-L-aspartate + NADPH + H+ (R02291, EC 1.2.1.11). Catalysed by aspartate-semialdehyde dehydrogenase: PA1R_gp0956.
(3) L-Aspartate 4-semialdehyde => L-2,4-Diaminobutanoate. L-Glutamate + L-Aspartate 4-semialdehyde <=> 2-Oxoglutarate + L-2,4-Diaminobutanoate (R06977, EC 2.6.1.76). Catalysed by diaminobutyrate-2-oxoglutarate transaminase: PA1R_gp0011, PA1R_gp0214.
(4) L-2,4-Diaminobutanoate => N(gamma)-Acetyldiaminobutyrate. Reaction R06978. No gene is listed for this step.
(5) N(gamma)-Acetyldiaminobutyrate => Ectoine. Reaction R06979. No gene is listed for this step.

## Isoleucine biosynthesis, pyruvate => 2-oxobutanoate (module M00535, partly present)
(1) Pyruvate => (R)-2-Methylmalate. Reaction R07399. No gene is listed for this step.
(2) (R)-2-Methylmalate => 2-Methylmaleate. (R)-2-Methylmalate <=> 2-Methylmaleate + H2O (R03896, EC 4.2.1.35). Catalysed by 3-isopropylmalate/(R)-2-methylmalate dehydratase large subunit: PA1R_gp0960; 3-isopropylmalate/(R)-2-methylmalate dehydratase small subunit: PA1R_gp0959.
(3) 2-Methylmaleate => D-erythro-3-Methylmalate. 2-Methylmaleate + H2O <=> D-erythro-3-Methylmalate (R03898, EC 4.2.1.35). Catalysed by 3-isopropylmalate/(R)-2-methylmalate dehydratase large subunit: PA1R_gp0960; 3-isopropylmalate/(R)-2-methylmalate dehydratase small subunit: PA1R_gp0959.
(4) D-erythro-3-Methylmalate => 2-Oxobutanoate. 2-Oxobutanoate + CO2 + NADH + H+ <=> D-erythro-3-Methylmalate + NAD+ (R00994, EC 1.1.1.85). Catalysed by 3-isopropylmalate dehydrogenase: PA1R_gp0957.

## Further reactions
2-Oxoglutarate <=> L-Glutamate. L-Alanine + 2-Oxoglutarate <=> Pyruvate + L-Glutamate (R00258, EC 2.6.1.2). Catalysed by alanine-synthesizing transaminase: PA1R_gp0659.
Links 2-Oxoglutarate + L-Phenylalanine and L-Glutamate + Phenylpyruvate. L-Phenylalanine + 2-Oxoglutarate <=> Phenylpyruvate + L-Glutamate (R00694, EC 2.6.1.1). Catalysed by aspartate aminotransferase: PA1R_gp4392.
Links 2-Oxoglutarate + L-Tyrosine and L-Glutamate + 3-(4-Hydroxyphenyl)pyruvate. L-Tyrosine + 2-Oxoglutarate <=> 3-(4-Hydroxyphenyl)pyruvate + L-Glutamate (R00734, EC 2.6.1.1). Catalysed by aspartate aminotransferase: PA1R_gp4392.
2-Oxoglutarate => Succinyl-CoA. 2-Oxoglutarate + CoA + NAD+ <=> Succinyl-CoA + CO2 + NADH + H+ (R08549, EC 1.2.1.105). Catalysed by 2-oxoglutarate dehydrogenase E1 component: PA1R_gp5166; dihydrolipoyl dehydrogenase: PA1R_gp0051, PA1R_gp2750, PA1R_gp5168; 2-oxoglutarate dehydrogenase E2 component (dihydrolipoamide succinyltransferase): PA1R_gp5167.
2-Oxoadipate => Glutaryl-CoA. 2-Oxoadipate + CoA + NAD+ <=> Glutaryl-CoA + CO2 + NADH + H+ (R01933, EC 1.2.1.-). Catalysed by dihydrolipoyl dehydrogenase: PA1R_gp0051, PA1R_gp2750, PA1R_gp5168; 2-oxoglutarate dehydrogenase E2 component (dihydrolipoamide succinyltransferase): PA1R_gp5167.
2-Oxoadipate <=> L-2-Aminoadipate. L-2-Aminoadipate + 2-Oxoglutarate <=> 2-Oxoadipate + L-Glutamate (R01939, EC 2.6.1.39). Catalysed by 2-aminoadipate transaminase: PA1R_gp5235.
Pyruvate => Acetyl-CoA. Pyruvate + CoA + NAD+ <=> Acetyl-CoA + CO2 + NADH + H+ (R00209, EC 1.2.1.104). Catalysed by pyruvate dehydrogenase E1 component: PA1R_gp2940; dihydrolipoyl dehydrogenase: PA1R_gp0051, PA1R_gp2750, PA1R_gp5168; pyruvate dehydrogenase E2 component (dihydrolipoyllysine-residue acetyltransferase): PA1R_gp2043, PA1R_gp2941.
3-Methyl-2-oxobutanoic acid => 2-Methylpropanoyl-CoA. 3-Methyl-2-oxobutanoic acid + CoA + NAD+ <=> 2-Methylpropanoyl-CoA + CO2 + NADH + H+ (R01210, EC 1.2.1.25). Catalysed by 2-oxoisovalerate dehydrogenase E1 component subunit alpha: PA1R_gp0048, PA1R_gp1258; 2-oxoisovalerate dehydrogenase E1 component subunit beta: PA1R_gp0049, PA1R_gp1257; dihydrolipoyl dehydrogenase: PA1R_gp0051, PA1R_gp2750, PA1R_gp5168; 2-oxoisovalerate dehydrogenase E2 component (dihydrolipoyl transacylase): PA1R_gp0050, PA1R_gp1256.
2-Oxobutanoate <=> (S)-2-Aminobutanoate. (S)-2-Aminobutanoate + 2-Oxoglutarate <=> 2-Oxobutanoate + L-Glutamate (R10991, EC 2.6.1.42). Catalysed by branched-chain amino acid aminotransferase: PA1R_gp2938.
(S)-3-Methyl-2-oxopentanoic acid => (S)-2-Methylbutanoyl-CoA. (S)-3-Methyl-2-oxopentanoic acid + CoA + NAD+ <=> (S)-2-Methylbutanoyl-CoA + CO2 + NADH + H+ (R03171, EC 1.2.1.25). Catalysed by 2-oxoisovalerate dehydrogenase E1 component subunit alpha: PA1R_gp0048, PA1R_gp1258; 2-oxoisovalerate dehydrogenase E1 component subunit beta: PA1R_gp0049, PA1R_gp1257; dihydrolipoyl dehydrogenase: PA1R_gp0051, PA1R_gp2750, PA1R_gp5168; 2-oxoisovalerate dehydrogenase E2 component (dihydrolipoyl transacylase): PA1R_gp0050, PA1R_gp1256.
Oxaloacetate <=> L-Aspartate. L-Aspartate + 2-Oxoglutarate <=> Oxaloacetate + L-Glutamate (R00355, EC 2.6.1.1). Catalysed by aspartate aminotransferase: PA1R_gp4392.
alpha-Isopropylmalate => (2R,3S)-3-Isopropylmalate. (2R,3S)-3-Isopropylmalate <=> alpha-Isopropylmalate (R10170, EC 4.2.1.33). Catalysed by 3-isopropylmalate/(R)-2-methylmalate dehydratase large subunit: PA1R_gp0960; 3-isopropylmalate/(R)-2-methylmalate dehydratase small subunit: PA1R_gp0959.
(2R,3S)-3-Isopropylmalate => 4-Methyl-2-oxopentanoate. (2R,3S)-3-Isopropylmalate + NAD+ <=> 4-Methyl-2-oxopentanoate + CO2 + NADH + H+ (R10052, EC 1.1.1.85). Catalysed by 3-isopropylmalate dehydrogenase: PA1R_gp0957.
4-Methyl-2-oxopentanoate <=> L-Leucine. L-Leucine + 2-Oxoglutarate <=> 4-Methyl-2-oxopentanoate + L-Glutamate (R01090, EC 2.6.1.42). Catalysed by branched-chain amino acid aminotransferase: PA1R_gp2938.
4-Methyl-2-oxopentanoate => 3-Methylbutanoyl-CoA. 4-Methyl-2-oxopentanoate + CoA + NAD+ <=> 3-Methylbutanoyl-CoA + CO2 + NADH + H+ (R01651, EC 1.2.1.25). Catalysed by 2-oxoisovalerate dehydrogenase E1 component subunit alpha: PA1R_gp0048, PA1R_gp1258; 2-oxoisovalerate dehydrogenase E1 component subunit beta: PA1R_gp0049, PA1R_gp1257; dihydrolipoyl dehydrogenase: PA1R_gp0051, PA1R_gp2750, PA1R_gp5168; 2-oxoisovalerate dehydrogenase E2 component (dihydrolipoyl transacylase): PA1R_gp0050, PA1R_gp1256.
L-Alanine <=> Pyruvate. L-Alanine + Glyoxylate <=> Pyruvate + Glycine (R00369, EC 2.6.1.-). Catalysed by 2-aminoadipate transaminase: PA1R_gp5235.
2-(2'-Methylthio)ethylmalic acid <=> 3-(2'-Methylthio)ethylmalic acid (R08620, EC 4.2.1.170). Catalysed by 3-isopropylmalate/(R)-2-methylmalate dehydratase large subunit: PA1R_gp0960.
Links 2-Oxo-5-methylthiopentanoic acid and Homomethionine. 2-Oxo-5-methylthiopentanoic acid + L-Amino acid <=> Homomethionine + 2-Oxo acid (R08622, EC 2.6.1.-). Catalysed by branched-chain amino acid aminotransferase: PA1R_gp2938.
2-(3'-Methylthio)propylmalic acid <=> 3-(3'-Methylthio)propylmalic acid (R08624, EC 4.2.1.170). Catalysed by 3-isopropylmalate/(R)-2-methylmalate dehydratase large subunit: PA1R_gp0960.
Links 2-Oxo-6-methylthiohexanoic acid and Dihomomethionine. 2-Oxo-6-methylthiohexanoic acid + L-Amino acid <=> Dihomomethionine + 2-Oxo acid (R08626, EC 2.6.1.-). Catalysed by branched-chain amino acid aminotransferase: PA1R_gp2938.
2-(4'-Methylthio)butylmalic acid <=> 3-(4'-Methylthio)butylmalic acid (R08628, EC 4.2.1.170). Catalysed by 3-isopropylmalate/(R)-2-methylmalate dehydratase large subunit: PA1R_gp0960.
2-(5'-Methylthio)pentylmalic acid <=> 3-(5'-Methylthio)pentylmalic acid (R08634, EC 4.2.1.170). Catalysed by 3-isopropylmalate/(R)-2-methylmalate dehydratase large subunit: PA1R_gp0960.
2-(6'-Methylthio)hexylmalic acid <=> 3-(6'-Methylthio)hexylmalic acid (R08641, EC 4.2.1.170). Catalysed by 3-isopropylmalate/(R)-2-methylmalate dehydratase large subunit: PA1R_gp0960.
2-(7'-Methylthio)heptylmalic acid <=> 3-(7'-Methylthio)heptylmalic acid (R08645, EC 4.2.1.170). Catalysed by 3-isopropylmalate/(R)-2-methylmalate dehydratase large subunit: PA1R_gp0960.

## Modules complete in this genome
Valine/isoleucine biosynthesis, pyruvate => valine / 2-oxobutanoate => isoleucine (M00019)
Ornithine biosynthesis, glutamate => ornithine (M00028)
Citrate cycle, first carbon oxidation, oxaloacetate => 2-oxoglutarate (M00010)
Citrate cycle, second carbon oxidation, 2-oxoglutarate => oxaloacetate (M00011)
Leucine biosynthesis, 2-oxoisovalerate => 2-oxoisocaproate (M00432)
Pyruvate oxidation, pyruvate => acetyl-CoA (M00307)

## Related pathways
Citrate cycle (TCA cycle); Arginine biosynthesis; Alanine, aspartate and glutamate metabolism; Glycine, serine and threonine metabolism; Cysteine and methionine metabolism; Valine, leucine and isoleucine biosynthesis; Lysine biosynthesis; Lysine degradation; Pyruvate metabolism; Propanoate metabolism; Methane metabolism
